Pathway: Sulfur relay system - Klebsiella pneumoniae subsp. pneumoniae KPNIH24
KEGG pathway kph04122
Organism: Klebsiella pneumoniae subsp. pneumoniae KPNIH24 (Prokaryotes > Bacteria > Enterobacteria > Klebsiella)
Genes are placed on KEGG's reference pathway by orthology. The organism may not use every step.
Class: Genetic Information Processing > Folding, sorting and degradation

Interactions and regulation (reference wiring, genes placed by orthology)
* KPNIH24_09015 [iscS] activates sseA.
* KPNIH24_09015 [iscS] activates KPNIH24_24875 [tusA].
* KPNIH24_24875 [tusA] activates KPNIH24_24335 [tusD].
* KPNIH24_24335 [tusD] activates KPNIH24_24330 [tusC] and KPNIH24_19390 [tusE].
* KPNIH24_19390 [tusE] activates mnmA by binding.
* moaD binds KPNIH24_20310 [moeB].
* moaD activates moaE.
* KPNIH24_18065 [ynjE] is linked to KPNIH24_09015 [iscS] (relation type not given).
* KPNIH24_09015 [iscS] activates KPNIH24_20310 [moeB].
* KPNIH24_24325 [tusB] activates KPNIH24_24330 [tusC].
* KPNIH24_09015 [iscS] activates KPNIH24_23220 [thiI].
* KPNIH24_23220 [thiI] binds KPNIH24_01155 [thiF].
* KPNIH24_01150 [thiS] activates KPNIH24_01155 [thiF].

Genes
* KPNIH24_09015: cysteine desulfurase [K04487; EC 2.8.1.7]
* sseA (KPNIH24_09065): 3-mercaptopyruvate sulfurtransferase [K01011; EC 2.8.1.1, 2.8.1.2]
* KPNIH24_24875: sulfur transfer protein SirA [K04085; EC 2.8.1.-]
* KPNIH24_24325: sulfur transfer complex subunit TusB [K07237]
* KPNIH24_24330: sulfur relay protein TusC [K07236]
* KPNIH24_24335: sulfur transfer complex subunit TusD [K07235; EC 2.8.1.-]
* KPNIH24_19390: sulfur transfer protein TusE [K11179; EC 2.8.1.-]
* mnmA (KPNIH24_18475): tRNA 2-thiouridylase [K00566; EC 2.8.1.13]
* moaE (KPNIH24_20560): molybdopterin guanine dinucleotide biosynthesis protein MoaE [K03635; EC 2.8.1.12]
* moaD (KPNIH24_20565): molybdopterin synthase small subunit [K03636]
* KPNIH24_18065: thiosulfate sulfurtransferase [K21028; EC 2.8.1.11]
* KPNIH24_20310: molybdopterin-synthase adenylyltransferase [K21029; EC 2.7.7.80]
* moaC (KPNIH24_20570): molybdenum cofactor biosynthesis protein MoaC [K03637; EC 4.6.1.17]
* mogA (KPNIH24_03675): molybdenum cofactor biosynthesis protein MogA [K03831; EC 2.7.7.75]
* KPNIH24_20575: molybdopterin biosynthesis protein B [K03638; EC 2.7.7.75]
* KPNIH24_23220: tRNA s(4)U8 sulfurtransferase [K03151; EC 2.8.1.4]
* KPNIH24_01150: thiamine biosynthesis protein ThiS [K03154]
* KPNIH24_01155: molybdopterin biosynthesis protein MoeB [K03148; EC 2.7.7.73]
